115711.10 (emmamglass/Bacterial_Pathogens_GENRE_Database): Exchange and demand reactions
Organism: Chlamydia pneumoniae AR39
46 reactions.

Boundary reactions, extracellular, both ways: 3MOP; Na+; LL-2,6-Diaminopimelate; 3-Methyl-2-oxobutanoate; CoproporphyrinogenIII; Mn2+; TPP; Co3+; Mg; L-met-L-ala; L-Histidine; Dethiobiotin; Squalene 2,3-oxide; K+; Glycerophosphoglycerol; FADH2; Sulfite; Ca2+; H+; Phosphate; methymenaquinol 7; L-Alanine; L-Arginine; L-Asparagine; L-Aspartate; L-Cysteine; L-Glutamine; L-Glutamate; Glycine; L-Isoleucine; L-Leucine; L-Lysine; L-Methionine; L-Phenylalanine; L-Proline; L-Serine; L-Threonine; L-Tryptophan; L-Tyrosine; L-Valine; D-Glucose; Co2+; Fe2+; Cl-; Histidine.

Boundary reactions, cytosol, leaves the system: Biomass.